# Cardiolipin Biosynthesis CL(16:0/17:0/21:0/22:0) (SMP0223860)

Organism: Homo sapiens
Category: Metabolite Pathway / Metabolic

## Summary
Cardiolipin (CL) is an important component of the inner mitochondrial membrane where it constitutes about 20% of the total lipid composition. It is essential for the optimal function of numerous enzymes that are involved in mitochondrial energy metabolism (Wikipedia). Cardiolipin biosynthesis occurs mainly in the mitochondria, but there also exists an alternative synthesis route for CDP-diacylglycerol that takes place in the endoplasmic reticulum. This second route may supplement this pathway. All membrane-localized enzymes are coloured dark green in the image. First, dihydroxyacetone phosphate (or glycerone phosphate) from glycolysis is used by the cytosolic enzyme glycerol-3-phosphate dehydrogenase [NAD(+)] to synthesize sn-glycerol 3-phosphate. Second, the mitochondrial outer membrane enzyme glycerol-3-phosphate acyltransferase esterifies an acyl-group to the sn-1 position of sn-glycerol 3-phosphate to form 1-acyl-sn-glycerol 3-phosphate (lysophosphatidic acid or LPA). Third, the enzyme 1-acyl-sn-glycerol-3-phosphate acyltransferase converts LPA into phosphatidic acid (PA or 1,2-diacyl-sn-glycerol 3-phosphate) by esterifying an acyl-group to the sn-2 position of the glycerol backbone. PA is then transferred to the inner mitochondrial membrane to continue cardiolipin synthesis. Fourth, magnesium-dependent phosphatidate cytidylyltransferase catalyzes the conversion of PA into CDP-diacylglycerol. Fifth, CDP-diacylglycerol--glycerol-3-phosphate 3-phosphatidyltransferase synthesizes phosphatidylglycerophosphate (PGP). Sixth, phosphatidylglycerophosphatase and protein-tyrosine phosphatase dephosphorylates PGP to form phosphatidylglycerol (PG). Last, cardiolipin synthase catalyzes the synthesis of cardiolipin by transferring a phosphatidyl group from a second CDP-diacylglycerol to PG. It requires a divalent metal cation cofactor.

## References
PMID 16678169, PMID 21173190, PMID 22409430, PMID 16460752, PMID 24549054, PMID 7772607, PMID 14702039, PMID 17974005